Histidine metabolism in Cylindrospermopsis raciborskii
Subsystem of Cylindrospermopsis_raciborskii_CS-505_net_KBase_model (jackmeersman/ComputationalBiologyResearch), a genome-scale metabolic model of Cylindrospermopsis raciborskii. It holds 14 reactions and 17 genes.
The model file names no subsystems; reactions are grouped by the subsystem or pathway that their identifiers have in BiGG, VMH, KEGG or MetaCyc, so a group may be only a fragment of its pathway.

1. 5-Amino-2-oxopentanoate:2-oxoglutarate aminotransferase (rxn02320_c0), EC 2.6.1.9
   2-Oxoglutarate + L-histidinol-phosphate <=> L-Glutamate + imidazole acetol-phosphate  (cytosol_0)
   Genes: kb|g.2127.peg.197

2. N-Formimino-L-glutamate formiminohydrolase (rxn01639_c0), EC 3.5.3.8
   L-Glutamate + Formamide => H2O + N-Formimino-L-glutamate  (cytosol_0)
   Genes: kb|g.2127.peg.3765

3. 5-Formiminotetrahydrofolate:L-glutamate N-formiminotransferase (rxn01641_c0), EC 2.1.2.5
   L-Glutamate + 5-Formiminotetrahydrofolate <=> Tetrahydrofolate + N-Formimino-L-glutamate  (cytosol_0)
   Genes: kb|g.2127.peg.2833

4. 1 5 phospho D ribosyl ATP diphosphate phospho alpha D ribosyl transferase (rxn00789_c0), EC 2.4.2.17
   ATP + PRPP => PPi + H+ + Phosphoribosyl-ATP  (cytosol_0)
   Genes: ((kb|g.2127.peg.1726)) or ((kb|g.2127.peg.460))

5. Phosphoribosyl-ATP pyrophosphohydrolase (rxn02834_c0), EC 3.6.1.31
   H2O + Phosphoribosyl-ATP => PPi + 2 H+ + Phosphoribosyl-AMP  (cytosol_0)
   Genes: (kb|g.2127.peg.103) and (kb|g.2127.peg.103)

6. 1-(5-phospho-D-ribosyl)-AMP 1,6-hydrolase (rxn02835_c0), EC 3.5.4.19
   H2O + Phosphoribosyl-AMP <=> phosphoribosylformiminoaicar-phosphate  (cytosol_0)
   Genes: (kb|g.2127.peg.103) and (kb|g.2127.peg.103)

7. N 5 Phospho D ribosylformimino 5 amino 1 5 phospho D ribosyl 4 imidazolecarboxamide ketol isomerase (rxn03175_c0), EC 5.3.1.16
   H+ + phosphoribosylformiminoaicar-phosphate <=> phosphoribulosylformimino-AICAR-phosphate  (cytosol_0)
   Genes: kb|g.2127.peg.3521

8. Imidazole-glycerol-3-phosphate synthase (rxn03135_c0), EC 2.4.2.-, 4.1.3.-, 4.3.2.10
   L-Glutamine + phosphoribulosylformimino-AICAR-phosphate => L-Glutamate + 2 H+ + D-erythro-imidazol-glycerol-phosphate + AICAR  (cytosol_0)
   Genes: (kb|g.2127.peg.3272) and (kb|g.2127.peg.1331)

9. D-erythro-1-(Imidazol-4-yl)glycerol 3-phosphate hydro-lyase (rxn02473_c0), EC 4.2.1.19
   D-erythro-imidazol-glycerol-phosphate => H2O + imidazole acetol-phosphate  (cytosol_0)
   Genes: ((kb|g.2127.peg.3603)) or ((kb|g.2127.peg.3048))

10. L-Histidinol-phosphate phosphohydrolase (rxn02160_c0), EC 3.1.3.15
   H2O + L-histidinol-phosphate => Phosphate + L-Histidinol  (cytosol_0)
   Genes: kb|g.2127.peg.3619

11. L-Histidinol:NAD+ oxidoreductase (rxn02159_c0), EC 1.1.1.23
   NAD + L-Histidinol <=> NADH + H+ + L-Histidinal  (cytosol_0)
   Genes: ((kb|g.2127.peg.1399 or kb|g.2127.peg.1263)) or ((kb|g.2127.peg.1263 or kb|g.2127.peg.1399))

12. L-Histidinal:NAD+ oxidoreductase (rxn00863_c0), EC 1.1.1.23
   H2O + NAD + L-Histidinal => NADH + 2 H+ + L-Histidine  (cytosol_0)
   Genes: ((kb|g.2127.peg.1399 or kb|g.2127.peg.1263)) or ((kb|g.2127.peg.1399 or kb|g.2127.peg.1263))

13. L histidine carboxy lyase histamine forming (rxn00866_c0), EC 4.1.1.22, 4.1.1.28
   H+ + L-Histidine <=> CO2 + Histamine  (cytosol_0)
   Genes: kb|g.2127.peg.830

14. Imidazole acetaldehyde:NAD+ oxidoreductase (rxn02853_c0), EC 1.2.1.3
   H2O + NAD + Imidazole acetaldehyde => NADH + 2 H+ + 4-Imidazoleacetate  (cytosol_0)
   Genes: kb|g.2127.peg.3556 or kb|g.2127.peg.3730

Genes: kb|g.2127.peg.197, kb|g.2127.peg.1726, kb|g.2127.peg.460, kb|g.2127.peg.3619, kb|g.2127.peg.1399, kb|g.2127.peg.1263, kb|g.2127.peg.103, kb|g.2127.peg.3521, kb|g.2127.peg.3272, kb|g.2127.peg.1331, kb|g.2127.peg.3556, kb|g.2127.peg.3730, kb|g.2127.peg.3765, kb|g.2127.peg.830, kb|g.2127.peg.3603, kb|g.2127.peg.3048, kb|g.2127.peg.2833